TRANSPORT, GOLGI APPARATUS in an organism or community that the file does not name
Subsystem of reduced_model_WT_P2_Bio141_with_exchange_reactions (LewisLabUCSD/iCHO3K), a genome-scale metabolic model of an organism or community that the file does not name. It holds 56 reactions and 43 genes.

- alpha galnac globoside [cytosol] <-> alpha galnac globoside [Golgi apparatus]. acgagbside hs intracellular transport, no gene assigned.
- n-acetyl-d-glucosamine [Golgi apparatus] <-> n-acetyl-d-glucosamine [cytosol]. N-acetyl-glucosamine golgi transport, encoded by Abcc1.
- acetate [cytosol] <-> acetate [Golgi apparatus]. acetate transport, Golgi apparatus, encoded by Slc16a13.
- cdp-ribitol [cytosol] -> cdp-ribitol [Golgi apparatus]. CDP-ribitol transport, encoded by Slc38a2 or Slc7a2 or Slc6a14 or Slc7a1 or Slc38a1 or Slc38a4 or Slc7a3 or (Slc6a19 and Cltrn) or (Slc6a19 and Ace2).
- cdp c9h12n3o11p2 [cytosol] <-> CDP [Golgi apparatus]. CDP intracellular transport, encoded by Slc38a5 or Slc38a3.
- n-acylsphingosine [cytosol] <-> n-acylsphingosine [Golgi apparatus]. ceramide transport protein, encoded by Cert1.
- h2o + n-acylsphingosine -> r total + sphingosine in the Golgi apparatus. Alkaline Ceramidase 2 (Acer2) Or Alkaline Ceramidase 3 (Acer3), encoded by Acer2 or Acer3.
- rtotal c [cytosol] <-> r total [Golgi apparatus]. Fatty Acid Intracellular Transport, no gene assigned.
- sphingosine cytosol [cytosol] <-> sphingosine [Golgi apparatus]. Sphingosine Intracellular Transport, no gene assigned.
- d-glucosyl-n-acylsphingosine [cytosol] <-> d-glucosyl-n-acylsphingosine [Golgi apparatus]. ceramide transport protein, encoded by Cert1.
- cmp c9h12n3o8p [Golgi apparatus] + cmp-n-acetylneuraminate [cytosol] <-> cmp-n-acetylneuraminate [Golgi apparatus] + cmp c9h12n3o8p [cytosol]. CMP-Sia Golgi transport via CMP antiport, encoded by Slc35a1.
- co2 [cytosol] <-> co2 [Golgi apparatus]. CO2 Golgi transport, no gene assigned.
- CoA [cytosol] <-> CoA [Golgi apparatus]. CoA transport in Golgi via diffusion, no gene assigned.
- digalactosylceramidesulfate [cytosol] <-> digalactosylceramidesulfate [Golgi apparatus]. digalsgalside hs intracellular transport, no gene assigned.
- digalactosylceramide [cytosol] <-> digalactosylceramide [Golgi apparatus]. digalside hs intracellular transport, no gene assigned.
- f1alpha [Golgi apparatus] <-> f1alpha [lysosome]. F1alpha transport (from golgi to lysosome), no gene assigned.
- (gal)4 (glc)1 (glcnac)3 (lfuc)3 (cer)1 (13 - 14) [Golgi apparatus] <-> (gal)4 (glc)1 (glcnac)3 (lfuc)3 (cer)1 (13 - 14) [cytosol]. blood group intracellular transport, no gene assigned.
- gal-glcnac-gal globoside [cytosol] <-> gal-glcnac-gal globoside [Golgi apparatus]. galacglcgalgbside hs intracellular transport, no gene assigned.
- gdp-l-fucose [cytosol] + gmp c10h12n5o8p [Golgi apparatus] <-> gdp-l-fucose [Golgi apparatus] + gmp c10h12n5o8p [cytosol]. GDPFuc Golgi transport via GMP antiport, encoded by Slc35c1.
- gdp c10h12n5o11p2 [cytosol] <-> gdp c10h12n5o11p2 [Golgi apparatus]. GDP cytosol - golgi transport, no gene assigned.
- d-glucose [cytosol] <-> d-glucose [Golgi apparatus]. glucose transport, Golgi apparatus, encoded by Slc2a1 or Slc50a1.
- gt1a [cytosol] <-> gt1a [Golgi apparatus]. gt1a hs intracellular transport, no gene assigned.
- h2o [cytosol] <-> h2o [Golgi apparatus]. H2O transport, Golgi apparatus, no gene assigned.
- atp c10h12n5o13p3 [Golgi apparatus] <-> atp c10h12n5o13p3 [cytosol]. HMR_6578, encoded by Arcn1 or Cope or Copa or Copb1 or Copg2 or Copg1 or Copb2.
- H+ [cytosol] + gdp c10h12n5o11p2 [cytosol] <-> H+ [Golgi apparatus] + gdp c10h12n5o11p2 [Golgi apparatus]. HMR_7743, encoded by Kpna6 or Xpo7 or Xpo6.
- H+ [Golgi apparatus] + sodium [cytosol] <-> H+ [cytosol] + sodium [Golgi apparatus]. sodium proton antiporter (H:NA is 1:1), encoded by Slc9a7 or Slc9a8.
- 9-o-acetylated gd3 [cytosol] <-> 9-o-acetylated gd3 [Golgi apparatus]. oagd3 hs intracellular transport, no gene assigned.
- 9-o-acetylated gt3 [cytosol] <-> 9-o-acetylated gt3 [Golgi apparatus]. oagt3 hs intracellular transport, no gene assigned.
- 3'-phosphoadenosine 5'-phosphosulfate; (2r,3s,4r,5r)-5-(6-amino-9h-purin-9-yl)-4-hydroxy-2-({[(sulfonatooxy)phosphinato]oxy}methyl)oxolan-3-yl phosphate [cytosol] <-> 3'-phosphoadenosine 5'-phosphosulfate; (2r,3s,4r,5r)-5-(6-amino-9h-purin-9-yl)-4-hydroxy-2-({[(sulfonatooxy)phosphinato]oxy}methyl)oxolan-3-yl phosphate [Golgi apparatus]. 3'-Phosphoadenylyl sufate Golgi transport, encoded by Slc35b2.
- adenosine 3',5'-bismonophosphate [Golgi apparatus] -> adenosine 3',5'-bismonophosphate [cytosol]. adenosine 3',5'-bisphosphate Golgi transport, no gene assigned.
- phosphatidylcholine [cytosol] <-> phosphatidylcholine [Golgi apparatus]. phosphatidylcholine scramblase, no gene assigned.
- phosphate [Golgi apparatus] -> phosphate [cytosol]. phosphate transport, Golgi apparatus, no gene assigned.
- sphingomyelin betaine [cytosol] <-> sphingomyelin betaine [Golgi apparatus]. sphingomyelin intracellular transport, no gene assigned.
- 1-phosphatidyl-1d-myo-inositol(1-) [Golgi apparatus] <-> 1-phosphatidyl-1d-myo-inositol(1-) [cytosol]. SameRxns108, no gene assigned.
- phosphatidylinositol 4,5-bisphosphate [Golgi apparatus] <-> phosphatidylinositol 4,5-bisphosphate [cytosol]. SameRxns109, no gene assigned.
- trihexosyl ceramide [cytosol] <-> trihexosyl ceramide [Golgi apparatus]. SameRxns148, no gene assigned.
- gd3 [cytosol] <-> gd3 [Golgi apparatus]. SameRxns149, no gene assigned.
- gt3 [cytosol] <-> gt3 [Golgi apparatus]. SameRxns150, no gene assigned.
- atp c10h12n5o13p3 [Golgi apparatus] <-> atp c10h12n5o13p3 [extracellular space]. SameRxns165, no gene assigned.
- protein-linked serine or threonine residue (o-glycosylation site) [Golgi apparatus] <-> protein-linked serine or threonine residue (o-glycosylation site) [lysosome]. Ser/Thr transport (from golgi to lysosome), no gene assigned.
- xyl-l-ser (protein) [endoplasmic reticulum] -> xyl-l-ser (protein) [Golgi apparatus]. Xyl-L-Ser (protein) transport from endoplasmic reticulum to Golgi apparatus, no gene assigned.
- phytoceramide [cytosol] -> phytoceramide [Golgi apparatus]. Phytoceramide Transport, Golgi Apparatus, encoded by Cert1.
- phytosphingosine [Golgi apparatus] -> phytosphingosine [cytosol]. Phytosphingosine Transport, from Golgi to Cytosol (Flippase?), no gene assigned.
- sphinganine c18h40no2 [cytosol] <-> sphinganine [Golgi apparatus]. Sphinganine Intracellular Transport, no gene assigned.
- dihydroceramide [cytosol] -> dihydroceramide [Golgi apparatus]. Dihydroceramide Transport, Golgi Apparatus, no gene assigned.
- (gal)1 (galnac)1 (glcnac)1 (ser/thr)1 [Golgi apparatus] -> (gal)1 (galnac)1 (glcnac)1 (ser/thr)1 [extracellular space]. HMR 7182, no gene assigned.
- Diacylglycerol [Golgi apparatus] -> Diacylglycerol [cytosol]. Diacylglycerol Golgi Export, no gene assigned.
- atp c10h12n5o13p3 [cytosol] + h2o [cytosol] + chsterol c [Golgi apparatus] -> H+ [cytosol] + phosphate [cytosol] + adp c10h12n5o10p2 [cytosol] + chsterol c [cytosol]. cholesterol efflux (ATP depedent), golgi, encoded by Abca1.
- chsterol c [cytosol] <-> chsterol c [Golgi apparatus]. HMR 1916, encoded by Npc1 or Npc2.
- sodium [cytosol] + magnesium [Golgi apparatus] -> magnesium [cytosol] + sodium [Golgi apparatus]. magnesium efflux, sodium dependent, golgi, encoded by LOC100771510.
- magnesium [cytosol] -> magnesium [Golgi apparatus]. magnesium transport (uniport), golgi, encoded by Mmgt1.
- udpgalactose [cytosol] + ump c9h11n2o9p [Golgi apparatus] <-> ump c9h11n2o9p [cytosol] + udpgalactose [Golgi apparatus]. UDP-Gal Golgi transport via CMP antiport, encoded by Slc35a2.
- ump c9h11n2o9p [cytosol] + udp-d-glucuronate [Golgi apparatus] <-> udp-d-glucuronate [cytosol] + ump c9h11n2o9p [Golgi apparatus]. UDPGlcA Golgi transport via UMP antiport, no gene assigned.
- udp-d-xylose [cytosol] + ump c9h11n2o9p [Golgi apparatus] <-> ump c9h11n2o9p [cytosol] + udp-d-xylose [Golgi apparatus]. UDP-Xyl Golgi transport via CMP antiport, encoded by Slc35b4.
- udp-n-acetyl-d-galactosamine [cytosol] + ump c9h11n2o9p [Golgi apparatus] <-> ump c9h11n2o9p [cytosol] + udp-n-acetyl-d-galactosamine [Golgi apparatus]. UDP-GalNAc Golgi transport via CMP antiport, encoded by Slc35a2.
- udp-n-acetyl-d-glucosamine [cytosol] + ump c9h11n2o9p [Golgi apparatus] <-> ump c9h11n2o9p [cytosol] + udp-n-acetyl-d-glucosamine [Golgi apparatus]. UDP-GlcNAc Golgi transport via CMP antiport, encoded by Slc35a3 or Slc35b4 or Slc35d2.